Nicotinate and nicotinamide metabolism in Bifidobacterium gallinarum == saeculare  (metagenomic species pangenome msp_0878)
Subsystem of Gut microbiome atlas model msp_0878, a genome-scale metabolic model of Bifidobacterium gallinarum == saeculare  (metagenomic species pangenome msp_0878). It holds 11 reactions.
The model file names no subsystems; reactions are grouped by the subsystem or pathway that their identifiers have in BiGG, VMH, KEGG or MetaCyc, so a group may be only a fragment of its pathway.

1. NAD+ phosphohydrolase, EC 3.6.1.22, 3.6.1.9
   H2O + NAD => AMP + Nicotinamide ribonucleotide  (cytosol)

2. ATP:nicotinamide-nucleotide adenylyltransferase, EC 2.7.7.1, 2.7.7.18
   ATP + Nicotinamide ribonucleotide <=> NAD + PPi  (cytosol)

3. Nicotinamide-D-ribonucleotide amidohydrolase, EC 3.5.1.42
   H2O + Nicotinamide ribonucleotide => NH3 + Nicotinate ribonucleotide  (cytosol)

4. Nicotinate D-ribonucleotide:pyrophosphate phosphoribosyltransferase, EC 2.4.2.11
   PPi + Nicotinate ribonucleotide <=> H+ + PRPP + Niacin  (cytosol)

5. ATP:nicotinamide-nucleotide adenylyltransferase, EC 2.7.7.1, 2.7.7.18
   ATP + Nicotinate ribonucleotide <=> PPi + Deamido-NAD  (cytosol)

6. Deamino-NAD+:ammonia ligase (AMP-forming), EC 6.3.1.5
   ATP + NH3 + Deamido-NAD => NAD + PPi + AMP  (cytosol)

7. Deamido-NAD+:L-glutamine amido-ligase (AMP-forming), EC 6.3.5.1
   H2O + ATP + L-Glutamine + Deamido-NAD => NAD + PPi + AMP + L-Glutamate  (cytosol)

8. Deamino-NAD+ nucleotidohydrolase, EC 3.6.1.9, 3.6.1.22
   H2O + Deamido-NAD => AMP + Nicotinate ribonucleotide  (cytosol)

9. ATP:NAD+ 2'-phosphotransferase, EC 2.7.1.23
   ATP + NAD => NADP + ADP  (cytosol)

10. NADPH:NAD+ oxidoreductase (B-specific), EC 1.6.1.1, 1.6.1.2
   NAD + NADPH <=> NADH + NADP  (cytosol)

11. N-Ribosylnicotinamide ribohydrolase, EC 3.2.2.1
   H2O + N-Ribosylnicotinamide => H+ + D-Ribose + Nicotinamide  (cytosol)